The Consensus Genome-Scale Metabolic Model of Yeast (hongzhonglu/digital_cell_course): Transport [c, vm]
Organism: Saccharomyces cerevisiae S288C
14 reactions and 1 gene.

1. H2O transport, cytoplasm-vacuolar membrane (r_3648)
   H2O [cytoplasm] <=> H2O [vacuolar membrane]

2. phosphate transport, cytoplasm-vacuolar membrane (r_3649)
   phosphate [cytoplasm] <=> phosphate [vacuolar membrane]
   Genes: PHO91 [YNR013C]

3. H+ transport, cytoplasm-vacuolar membrane (r_3650)
   H+ [cytoplasm] <=> H+ [vacuolar membrane]

4. ATP transport, cytoplasm-vacuolar membrane (r_3651)
   ATP [cytoplasm] <=> ATP [vacuolar membrane]

5. ADP transport, cytoplasm-vacuolar membrane (r_3652)
   ADP [cytoplasm] <=> ADP [vacuolar membrane]

6. carbon dioxide transport, cytoplasm-vacuolar membrane (r_3653)
   CO2 [cytoplasm] <=> CO2 [vacuolar membrane]

7. 1-phosphatidyl-1D-myo-inositol 3,5-bisphosphate (1-16:0, 2-16:1) transport, vacuolar membrane-cytoplasm (r_3654)
   1-phosphatidyl-1D-myo-inositol 3,5-bisphosphate (1-16:0, 2-16:1) [vacuolar membrane] <=> 1-phosphatidyl-1D-myo-inositol 3,5-bisphosphate (1-16:0, 2-16:1) [cytoplasm]

8. 1-phosphatidyl-1D-myo-inositol 3,5-bisphosphate (1-16:1, 2-16:1) transport, vacuolar membrane-cytoplasm (r_3655)
   1-phosphatidyl-1D-myo-inositol 3,5-bisphosphate (1-16:1, 2-16:1) [vacuolar membrane] <=> 1-phosphatidyl-1D-myo-inositol 3,5-bisphosphate (1-16:1, 2-16:1) [cytoplasm]

9. 1-phosphatidyl-1D-myo-inositol 3,5-bisphosphate (1-18:0, 2-16:1) transport, vacuolar membrane-cytoplasm (r_3656)
   1-phosphatidyl-1D-myo-inositol 3,5-bisphosphate (1-18:0, 2-16:1) [vacuolar membrane] <=> 1-phosphatidyl-1D-myo-inositol 3,5-bisphosphate (1-18:0, 2-16:1) [cytoplasm]

10. 1-phosphatidyl-1D-myo-inositol 3,5-bisphosphate (1-18:1, 2-16:1) transport, vacuolar membrane-cytoplasm (r_3657)
   1-phosphatidyl-1D-myo-inositol 3,5-bisphosphate (1-18:1, 2-16:1) [vacuolar membrane] <=> 1-phosphatidyl-1D-myo-inositol 3,5-bisphosphate (1-18:1, 2-16:1) [cytoplasm]

11. 1-phosphatidyl-1D-myo-inositol 3,5-bisphosphate (1-16:0, 2-18:1) transport, vacuolar membrane-cytoplasm (r_3658)
   1-phosphatidyl-1D-myo-inositol 3,5-bisphosphate (1-16:0, 2-18:1) [vacuolar membrane] <=> 1-phosphatidyl-1D-myo-inositol 3,5-bisphosphate (1-16:0, 2-18:1) [cytoplasm]

12. 1-phosphatidyl-1D-myo-inositol 3,5-bisphosphate (1-16:1, 2-18:1) transport, vacuolar membrane-cytoplasm (r_3659)
   1-phosphatidyl-1D-myo-inositol 3,5-bisphosphate (1-16:1, 2-18:1) [vacuolar membrane] <=> 1-phosphatidyl-1D-myo-inositol 3,5-bisphosphate (1-16:1, 2-18:1) [cytoplasm]

13. 1-phosphatidyl-1D-myo-inositol 3,5-bisphosphate (1-18:0, 2-18:1) transport, vacuolar membrane-cytoplasm (r_3660)
   1-phosphatidyl-1D-myo-inositol 3,5-bisphosphate (1-18:0, 2-18:1) [vacuolar membrane] <=> 1-phosphatidyl-1D-myo-inositol 3,5-bisphosphate (1-18:0, 2-18:1) [cytoplasm]

14. 1-phosphatidyl-1D-myo-inositol 3,5-bisphosphate (1-18:1, 2-18:1) transport, vacuolar membrane-cytoplasm (r_3661)
   1-phosphatidyl-1D-myo-inositol 3,5-bisphosphate (1-18:1, 2-18:1) [vacuolar membrane] <=> 1-phosphatidyl-1D-myo-inositol 3,5-bisphosphate (1-18:1, 2-18:1) [cytoplasm]